One subsystem of 1496.17315.PATRIC.KEGGprot.bhi (csbl/cdifficile_diet_interactions), a genome-scale metabolic model of an organism or community that the file does not name: 7 reactions and 16 genes.
The model file names no subsystems; reactions are grouped by the subsystem or pathway that their identifiers have in BiGG, VMH, KEGG or MetaCyc, so a group may be only a fragment of its pathway.
Gene identifiers with a prefix, such as cdf:CD630_23420, appear to be sequence matches in KEGG and can belong to other species.

- NADPH + H+ + Succinyl-CoA <=> 4-Oxobutanoate + NADP + CoA in the cytosol. Succinate-Semialdehyde:Nadp+ Oxidoreductase (Coa-Acylating) (EC 1.2.1.76), encoded by cdf:CD630_23420.
- NADH + H+ + 4-Oxobutanoate <=> NAD + 4-Hydroxybutanoate in the cytosol. 4-Hydroxybutanoate:NAD+ oxidoreductase (EC 1.1.1.61, 1.2.1.16), encoded by cdc:CD196_2181.
- 4-Hydroxybutanoate + Acetyl-CoA <=> 4-Hydroxybutyryl-CoA + Acetate in the cytosol. RXN-8889 (EC 2.8.3.-), encoded by cdf:CD630_23390 or med:MELS_0437 or ctyk:CTK_C07660.
- Acetate + Butyryl-CoA <=> Acetyl-CoA + Butyrate in the cytosol. Butanoyl-CoA:acetate CoA-transferase (EC 2.8.3.8), encoded by cdf:CD630_26780 or cdc:CD196_2518.
- Butyrate + ATP <=> Butanoylphosphate + ADP in the cytosol. Atp:Butanoate 1-Phosphotransferase (EC 2.7.2.7), encoded by cdf:CD630_24260 or cdf:CD630_23790 or cdf:CD630_01130.
- Phosphate + Butyryl-CoA <=> Butanoylphosphate + CoA in the cytosol. Butanoyl-Coa:Phosphate Butanoyltransferase (EC 2.3.1.19), encoded by cdf:CD630_01120 or cdf:CD630_07150 or cdf:CD630_24250 or cni:Calni_0776 or ddf:DEFDS_1240.
- 3-Butenoyl-CoA <=> Crotonyl-CoA in the cytosol. Vinylacetyl-CoA delta3-delta2-isomerase (EC 5.3.3.3), encoded by cdf:CD630_23410.

Genes: cdf:CD630_24260, cdf:CD630_23790, cdf:CD630_01130, cdf:CD630_23420, cdf:CD630_23410, cdf:CD630_23390, med:MELS_0437, ctyk:CTK_C07660, cdc:CD196_2181, cdf:CD630_01120, cdf:CD630_07150, cdf:CD630_24250, cni:Calni_0776, ddf:DEFDS_1240, cdf:CD630_26780, cdc:CD196_2518

Subsystem: Butanoate metabolism